One subsystem of TBE6-bin-03_model_KBase_model (celawson87/reverseEcology), a genome-scale metabolic model of an organism or community that the file does not name: 6 reactions and 9 genes.
The model file names no subsystems; reactions are grouped by the subsystem or pathway that their identifiers have in BiGG, VMH, KEGG or MetaCyc, so a group may be only a fragment of its pathway.

1. Glycolate:NADP+ oxidoreductase, EC 1.1.1.26, 1.1.1.79
   NADP + Glycolate <-> NADPH + Glyoxalate + H+  (cytosol_0)
   Genes: (TBE6-bin-03.genome.CDS.2527 or TBE6-bin-03.genome.CDS.1384) and (TBE6-bin-03.genome.CDS.1384 or TBE6-bin-03.genome.CDS.2527)

2. Glycolate:NAD+ oxidoreductase, EC 1.1.1.26, 1.1.1.29, 1.1.99.14
   NAD + Glycolate <-> NADH + Glyoxalate + H+  (cytosol_0)
   Genes: ((TBE6-bin-03.genome.CDS.1384 or TBE6-bin-03.genome.CDS.2527) and (TBE6-bin-03.genome.CDS.1384 or TBE6-bin-03.genome.CDS.2527)) or ((TBE6-bin-03.genome.CDS.1384 or TBE6-bin-03.genome.CDS.2527))

3. 3 Hydroxybutanoyl CoA NADP oxidoreductase, EC 1.1.1.36
   NADP + (R)-3-Hydroxybutanoyl-CoA <-> NADPH + H+ + Acetoacetyl-CoA  (cytosol_0)
   Genes: ((TBE6-bin-03.genome.CDS.1421 or TBE6-bin-03.genome.CDS.1503 or TBE6-bin-03.genome.CDS.2483)) or ((TBE6-bin-03.genome.CDS.1421 or TBE6-bin-03.genome.CDS.1503 or TBE6-bin-03.genome.CDS.2483))

4. Glycolate oxygen 2 oxidoreductase, EC 1.1.3.15
   O2 + Glycolate -> H2O2 + Glyoxalate  (cytosol_0)
   Genes: TBE6-bin-03.genome.CDS.1537

5. 10-Formyltetrahydrofolate amidohydrolase, EC 3.5.1.10
   H2O + 10-Formyltetrahydrofolate -> Formate + H+ + Tetrahydrofolate  (cytosol_0)
   Genes: TBE6-bin-03.genome.CDS.1250

6. L-Glutamate:ferredoxin oxidoreductase (transaminating), EC 1.4.7.1
   2 L-Glutamate + 2 Oxidizedferredoxin <-> 2-Oxoglutarate + L-Glutamine + 2 H+ + 2 Reducedferredoxin  (cytosol_0)
   Genes: TBE6-bin-03.genome.CDS.1494 or TBE6-bin-03.genome.CDS.1493

Genes: TBE6-bin-03.genome.CDS.2527, TBE6-bin-03.genome.CDS.1384, TBE6-bin-03.genome.CDS.1421, TBE6-bin-03.genome.CDS.1503, TBE6-bin-03.genome.CDS.2483, TBE6-bin-03.genome.CDS.1537, TBE6-bin-03.genome.CDS.1250, TBE6-bin-03.genome.CDS.1494, TBE6-bin-03.genome.CDS.1493

Subsystem: Glyoxylate and dicarboxylate metabolism